One subsystem of AGORA2 Bifidobacterium bifidum BGN4, a genome-scale metabolic model of Bifidobacterium bifidum BGN4, version 2.01: 7 reactions and 4 genes.

reaction | equation | compartment | EC | gene rule | PMID
NAD dependent dihydoorotic acid dehydrogenase | (S)-dihydroorotate + NAD+ => H+ + NADH + Orotate | cytosol | - | 484020.3.866_10.peg or 484020.3.867_11.peg | -
DUTP Diphosphatase | dUTP + H2O => dUMP + H+ + Diphosphate | cytosol | 3.6.1.-, 3.6.1.23, 3.6.1.9 | 484020.6.peg.1247 | -
5-Nucleotidase (dUMP) | dUMP + H2O => Deoxyuridine + phosphate | cytosol | 3.1.3.5, 3.1.3.89 | 484020.6.peg.1507 | -
5-Nucleotidase (UMP) | H2O + UMP => phosphate + Uridine | cytosol | 3.1.3.5 | 484020.6.peg.1507 | -
5-Nucleotidase (dCMP) | dCMP + H2O => Deoxycytidine + phosphate | cytosol | 3.1.3.5, 3.1.3.89 | 484020.6.peg.1507 | -
5-Nucleotidase (CMP) | CMP + H2O => Cytidine + phosphate | cytosol | 3.1.3.5, 3.1.3.91 | 484020.6.peg.1507 | -
5-Nucleotidase (dTMP) | dTMP + H2O => phosphate + Thymidine | cytosol | 3.1.3.35, 3.1.3.5, 3.1.3.89 | 484020.6.peg.1507 | -

Genes: 484020.3.866_10.peg, 484020.3.867_11.peg, 484020.6.peg.1247, 484020.6.peg.1507

Subsystem: Pyrimidine catabolism